Cardiolipin Biosynthesis CL(a-13:0/a-13:0/i-14:0/a-21:0)[rac] (SMP0588910)

Organism: Rattus norvegicus
Category: Metabolite Pathway / Metabolic
Propagated by homology from SMP0356304

Summary:
Cardiolipin (CL) is an important component of the inner mitochondrial membrane where it constitutes about 20% of the total lipid composition. It is essential for the optimal function of numerous enzymes that are involved in mitochondrial energy metabolism (Wikipedia). Cardiolipin biosynthesis occurs mainly in the mitochondria, but there also exists an alternative synthesis route for CDP-diacylglycerol that takes place in the endoplasmic reticulum. This second route may supplement this pathway. All membrane-localized enzymes are coloured dark green in the image. First, dihydroxyacetone phosphate (or glycerone phosphate) from glycolysis is used by the cytosolic enzyme glycerol-3-phosphate dehydrogenase [NAD(+)] to synthesize sn-glycerol 3-phosphate. Second, the mitochondrial outer membrane enzyme glycerol-3-phosphate acyltransferase esterifies an acyl-group to the sn-1 position of sn-glycerol 3-phosphate to form 1-acyl-sn-glycerol 3-phosphate (lysophosphatidic acid or LPA). Third, the enzyme 1-acyl-sn-glycerol-3-phosphate acyltransferase converts LPA into phosphatidic acid (PA or 1,2-diacyl-sn-glycerol 3-phosphate) by esterifying an acyl-group to the sn-2 position of the glycerol backbone. PA is then transferred to the inner mitochondrial membrane to continue cardiolipin synthesis. Fourth, magnesium-dependent phosphatidate cytidylyltransferase catalyzes the conversion of PA into CDP-diacylglycerol. Fifth, CDP-diacylglycerol--glycerol-3-phosphate 3-phosphatidyltransferase synthesizes phosphatidylglycerophosphate (PGP). Sixth, phosphatidylglycerophosphatase and protein-tyrosine phosphatase dephosphorylates PGP to form phosphatidylglycerol (PG). Last, cardiolipin synthase catalyzes the synthesis of cardiolipin by transferring a phosphatidyl group from a second CDP-diacylglycerol to PG. It requires a divalent metal cation cofactor.

References:
PMID 15057822, PMID 22673903, PMID 15489334, PMID 15632090